One subsystem of Generic genome-scale metabolic model of Homo sapiens (QuantitativeBiology/ai-hackathon-humangem), a genome-scale metabolic model of Homo sapiens: 12 reactions and 2 genes.

1. N6-D-Biotinyl-L-lysine amidohydrolase, EC 3.5.1.12
   biocytin + H2O => biotin + lysine  (nucleus)
   Genes: BTD

2. N6-D-Biotinyl-L-lysine amidohydrolase, EC 3.5.1.12
   biocytin + H2O => biotin + lysine  (extracellular)
   Genes: BTD

3. Apocarboxylase Formation, Mitochondrial
   MAM00185m + lysine => apoC-lys + H+ + H2O  (mitochondria)

4. Holocarboxylase Synthestase (Biotin Protein Ligase), Mitochondrial, EC 3.5.1.12
   apoC-lys + biotinyl-5-AMP => AMP + apoC-lys_btn + H+  (mitochondria)
   Genes: HLCS

5. Proteolysis of ApoC-Lys-Biotin, Mitochondrial
   apoC-lys_btn + H2O => MAM00185m + biocytin  (mitochondria)

6. Biotinidase (Biotin), Mitochondrial, EC 3.5.1.12
   biocytin + H2O => biotin + lysine  (mitochondria)
   Genes: BTD
   Evidence: PMID 12459313, 15059618

7. biotin-[acetyl-CoA-carboxylase] ligase, mitochondrial, EC 6.3.4.15
   ATP + biotin + H+ => biotinyl-5-AMP + PPi  (mitochondria)
   Genes: HLCS
   Evidence: PMID 12459313, 7842009

8. N6-D-Biotinyl-L-lysine amidohydrolase, EC 3.5.1.12
   biocytin + H2O => biotin + lysine  (cytosol)
   Genes: BTD

9. biotin:CoA ligase (AMP-forming), EC 6.3.4.9, 6.3.4.10, 6.3.4.11, 6.3.4.15
   ATP + biotin + H+ => biotinyl-5-AMP + PPi  (cytosol)
   Genes: HLCS

10. Biotinyl-5'-AMP:apo-[carboxylase] ligase (AMP-forming), EC 6.3.4.9, 6.3.4.10, 6.3.4.11, 6.3.4.15
   apoC-lys + biotinyl-5-AMP => AMP + apoC-lys_btn + H+  (cytosol)
   Genes: HLCS

11. apoC-lys_btn hydrolysis, EC 3.4.-.-
   apoC-lys_btn + H2O => MAM00185c + biocytin  (cytosol)

12. [apocarboxylase] to apoC-lys conversion
   MAM00185c + lysine => apoC-lys + H+ + H2O  (cytosol)

Subsystem: Biotin metabolism